AGORA2 Desulfitobacterium hafniense Y51: Glutathione metabolism
Organism: Desulfitobacterium hafniense Y51
4 reactions and 8 genes.

1. (5-Glutamyl)-peptide:amino-acid 5-glutamyltransferase, EC 2.3.2.2
   L-3-Cyanoalanine + L-glutamate + H+ ⇌ gamma-Glutamyl-beta-cyanoalanine + H2O  (cytosol)
   Genes: DSY_RS14515

2. (5-Glutamyl)-peptide:amino-acid 5-glutamyltransferase, EC 2.3.2.2
   L-3-Cyanoalanine + L-glutamate + 2 H+ → gamma-Glutamyl-3-aminopropiononitrile + CO2 + H2O  (cytosol)
   Genes: DSY_RS14515

3. Alanyl Aminopeptidase (Cys-Gly), EC 3.4.11.1, 3.4.11.2, 3.4.11.23, 3.4.13.-, 3.4.13.18
   L-cysteinylglycine + H2O → L-cysteine + Glycine  (cytosol)
   Genes: (DSY_RS12580 or DSY_RS02685) or (DSY_RS19100 or DSY_RS25395 or DSY_RS18880 or DSY_RS25400) or DSY_RS09640

4. Gamma-glutamyltransferase, EC 2.3.2.2
   L-cysteinylglycine + L-glutamate → Reduced glutathione + H2O  (cytosol)
   Genes: DSY_RS14515